One subsystem of B_producta (DriesClose/Validation-PaRMMoSaHN), a genome-scale metabolic model of an organism or community that the file does not name: 11 reactions and 5 genes.

1. Acetyl-CoA:acetyl-CoA C-acetyltransferase, EC 2.3.1.16, 2.3.1.9
   2 Acetyl-CoA ⇌ CoA + Acetoacetyl-CoA  (cytosol)
   Genes: OCPOBL_18985

2. (R)-3-Hydroxybutanoyl-CoA:NADP+ oxidoreductase, EC 1.1.1.36
   H+ + NADPH + Acetoacetyl-CoA → NADP + (R)-3-Hydroxybutanoyl-CoA  (cytosol)
   Genes: OCPOBL_03325 or OCPOBL_19790 or OCPOBL_27160

3. (S)-3-Hydroxybutanoyl-CoA:NADP+ oxidoreductase, EC 1.1.1.157
   2 H+ + NADPH + Acetoacetyl-CoA → NADP + 3-Hydroxybutanoyl-CoA  (cytosol)
   Genes: OCPOBL_03325 or OCPOBL_18975 or OCPOBL_19790 or OCPOBL_27160

4. 3_Hydroxybutyryl_CoA_reductase, EC 1.1.1.36
   NAD + M_3_Hydroxybutyryl_CoA ⇌ 2 H+ + NADH + Acetoacetyl-CoA  (cytosol)
   Genes: OCPOBL_03325 or OCPOBL_19790 or OCPOBL_27160

5. butanoyl-CoA:acetyl-CoA C-butanoyltransferase, EC 2.3.1.9, 2.3.1.16
   Acetyl-CoA + Butyryl-CoA ⇌ CoA + 3-Oxohexanoyl-CoA  (cytosol)
   Genes: OCPOBL_18985

6. (3R)-3-Hydroxyacyl-CoA:NADP+ oxidoreductase, EC 1.1.1.36
   H+ + NADPH + 3-Oxohexanoyl-CoA ⇌ NADP + (R)-Hydroxyhexanoyl-CoA  (cytosol)
   Genes: OCPOBL_03325 or OCPOBL_19790 or OCPOBL_27160

7. (3R)-3-Hydroxyacyl-CoA:NADP+ oxidoreductase, EC 1.1.1.36
   NADP + (R)-3-Hydroxyacyl-CoA ⇌ H+ + NADPH + 3-Oxoacyl-CoA  (cytosol)
   Genes: OCPOBL_03325 or OCPOBL_19790 or OCPOBL_27160

8. (3R)-3-Hydroxyacyl-CoA:NADP+ oxidoreductase, EC 1.1.1.36
   H+ + NADPH + 3-Oxodecanoyl-CoA ⇌ NADP + (R)-Hydroxydecanoyl-CoA  (cytosol)
   Genes: OCPOBL_03325 or OCPOBL_19790 or OCPOBL_27160

9. (R)-Hydroxyacyl-CoA:NADP oxidoreductase, EC 1.1.1.36
   H+ + NADPH + 3-Oxododecanoyl-CoA ⇌ NADP + (R)-3-Hydroxydodecanoyl-CoA  (cytosol)
   Genes: OCPOBL_03325 or OCPOBL_19790 or OCPOBL_27160

10. (3R)-3-Hydroxyacyl-CoA:NADP+ oxidoreductase, EC 1.1.1.36
   H+ + NADPH + 3-Oxotetradecanoyl-CoA ⇌ NADP + (R)-3-hydroxytetradecanoyl-coa  (cytosol)
   Genes: OCPOBL_03325 or OCPOBL_19790 or OCPOBL_27160

11. (3R)-3-Hydroxyacyl-CoA:NADP+ oxidoreductase, EC 1.1.1.36
   H+ + NADPH + 3-Oxooctanoyl-CoA ⇌ NADP + (R)-Hydroxyoctanoyl-CoA  (cytosol)
   Genes: OCPOBL_03325 or OCPOBL_19790 or OCPOBL_27160

Genes: OCPOBL_18985, OCPOBL_03325, OCPOBL_19790, OCPOBL_27160, OCPOBL_18975

Subsystem: polyhydroxybutanoate biosynthesis